AGORA2 Staphylococcus aureus M0250: Galactose metabolism
Organism: Staphylococcus aureus M0250
9 reactions and 6 genes.

- H2O + Lactose 6-phosphate <=> 6-Phospho-D-galactose + D-glucose in the cytosol. 6-phospho-beta-galactosidase (EC 3.2.1.85), no gene assigned.
- H2O + Lactose 6-phosphate <=> 6-Phospho-D-galactose + beta D-glucose in the cytosol. 6-phospho-beta-galactosidase (EC 3.2.1.85), encoded by UGK_RS06390.
- 6-Phospho-D-galactose <=> D-Tagatose 6-phosphate in the cytosol. galactose-6-phosphate isomerase (EC 5.3.1.26), no gene assigned.
- Galactitol 1-phosphate + NAD+ <=> H+ + NADH + D-Tagatose 6-phosphate in the cytosol. Galactitol-1-phosphate dehydrogenase (EC 1.1.1.251), encoded by UGK_RS10100.
- ATP + D-Galactose => ADP + D-galactopyranose 1-phosphate + H+ in the cytosol. Galactokinase (EC 2.7.1.6), no gene assigned.
- D-galactopyranose 1-phosphate + UDPglucose <=> D-Glucose 1-phosphate + UDP-D-galactose(2-) in the cytosol. UDPglucose-Hexose-1-Phosphate Uridylyltransferase (EC 2.7.7.12), no gene assigned.
- D-Glucose 1-phosphate + H+ + UTP <=> Diphosphate + UDPglucose in the cytosol. UTP-Glucose-1-Phosphate Uridylyltransferase (EC 2.7.7.9), encoded by UGK_RS07875.
- UDPglucose <=> UDP-D-galactose(2-) in the cytosol. UDPglucose 4-Epimerase (EC 5.1.3.2), encoded by UGK_RS09680 or UGK_RS09505.
- D-Tagatose 1,6-biphosphate <=> Dihydroxyacetone phosphate + Glyceraldehyde 3-phosphate in the cytosol. Tagatose-bisphosphate aldolase (EC 4.1.2.40), encoded by UGK_RS06405.

Genes: UGK_RS06390, UGK_RS07875, UGK_RS10100, UGK_RS06405, UGK_RS09680, UGK_RS09505